Pyruvate metabolism in Synechococcus sp. PCC 7502
Subsystem of Path2Models BMID000000142420, a genome-scale metabolic model of Synechococcus sp. PCC 7502. It holds 26 reactions and 25 genes.
The model assigns no subsystems; reactions are grouped by the KEGG pathway of their KEGG reaction, so a group may be only a fragment of its pathway. Arrows are two-way because the pipeline did not curate directions.

1. ATP:acetate phosphotransferase (MNXR390_i), EC 2.7.2.1, 2.7.2.15
   acetyl phosphate(2-) + ADP <-> acetate + ATP  (intracellular)
   Genes: Syn7502_03354

2. ATP:acetate adenylyltransferase (MNXR56306_i), EC 6.2.1.1
   H(+) + acetate + ATP <-> diphosphate(3-) + acetyl AMP  (intracellular)
   Genes: Syn7502_02915

3. acetyl adenylate:CoA acetyltransferase (MNXR56276_i), EC 6.2.1.1
   H(+) + AMP + acetyl-CoA(4-) <-> CoA + acetyl AMP  (intracellular)
   Genes: Syn7502_02915

4. diphosphate:acetate phosphotransferase (MNXR8294_i), EC 2.7.2.12
   acetyl phosphate(2-) + phosphate <-> diphosphate(3-) + acetate  (intracellular)
   Genes: Syn7502_03354

5. Acetate:CoA ligase (ADP-forming) (MNXR9724_i), EC 6.2.1.13
   CoA + acetate + ATP <-> acetyl-CoA(4-) + ADP + phosphate  (intracellular)
   Genes: Syn7502_02915

6. acetyl-CoA:enzyme N6-(dihydrolipoyl)lysine S-acetyltransferase (MNXR15075_i), EC 2.3.1.12
   dihydrolipoylprotein + acetyl-CoA(4-) <-> CoA + [Dihydrolipoyllysine-residue acetyltransferase] S-acetyldihydrolipoyllysine  (intracellular)
   Genes: Syn7502_00631 or Syn7502_00271 or Syn7502_01065 or Syn7502_02584

7. R03270 (MNXR59470_i), EC 1.2.4.1
   H(+) + [Dihydrolipoyllysine-residue acetyltransferase] S-acetyldihydrolipoyllysine + Thiamine diphosphate <-> 2-Hydroxyethyl-ThPP + Enzyme N6-(lipoyl)lysine  (intracellular)
   Genes: Syn7502_00271 or Syn7502_02584 or Syn7502_00631 or Syn7502_01065

8. pyruvate:thiamin diphosphate acetaldehydetransferase (decarboxylating) (MNXR59103_i), EC 1.2.4.1, 2.2.1.6, 4.1.1.1
   H(+) + H(+) + pyruvate + Thiamine diphosphate <-> CO(2) + 2-Hydroxyethyl-ThPP  (intracellular)
   Genes: Syn7502_00271 or Syn7502_02584 or Syn7502_00077 or Syn7502_00523 or Syn7502_02667 or Syn7502_00631 or Syn7502_01065

9. phosphate:oxaloacetate carboxy-lyase (adding phosphate;phosphoenolpyruvate-forming) (MNXR4381_i), EC 4.1.1.31
   H(+) + oxaloacetate + phosphate <-> CO(2) + H2O + phosphoenolpyruvate  (intracellular)
   Genes: Syn7502_00670

10. (S)-malate:NAD+ oxidoreductase (decarboxylating) (MNXR3470_i), EC 1.1.1.38, 1.1.1.39, 1.1.1.40, 4.1.1.3
   NAD(+) + (S)-malate <-> NADH(2-) + CO(2) + pyruvate  (intracellular)
   Genes: Syn7502_03516

11. pyruvate:ferredoxin 2-oxidoreductase (CoA-acetylating) (MNXR56605_i), EC 1.2.7.-, 1.2.7.1
   H(+) + CO(2) + reduced ferredoxin + acetyl-CoA(4-) <-> CoA + oxidized ferredoxin + pyruvate  (intracellular)
   Genes: Syn7502_00271 or Syn7502_00631 or Syn7502_01065 or Syn7502_02584

12. ATP:pyruvate 2-O-phosphotransferase (MNXR4545_i), EC 2.7.1.40
   pyruvate + ATP <-> H(+) + ADP + phosphoenolpyruvate  (intracellular)
   Genes: Syn7502_01957 or Syn7502_00178 or Syn7502_00090

13. ATP:pyruvate,water phosphotransferase (MNXR4414_i), EC 2.7.9.2
   H2O + pyruvate + ATP <-> 2 H(+) + AMP + phosphoenolpyruvate + phosphate  (intracellular)
   Genes: Syn7502_00090 or Syn7502_01957

14. NTP:pyruvate O2-phosphotransferase (MNXR15015_i), EC 2.7.1.40
   pyruvate + ribonucleoside triphosphate <-> ribonucleoside diphosphate + phosphoenolpyruvate  (intracellular)
   Genes: Syn7502_01957 or Syn7502_00090

15. ATP:oxaloacetate carboxy-lyase (transphosphorylating;phosphoenolpyruvate-forming) (MNXR4383_i), EC 4.1.1.49
   CO(2) + ADP + phosphoenolpyruvate <-> ATP + oxaloacetate  (intracellular)
   Genes: Syn7502_00670

16. (S)-malate:NAD+ oxidoreductase (MNXR3464_i), EC 1.1.1.299, 1.1.1.37, 1.1.1.38
   H(+) + NADH(2-) + oxaloacetate <-> NAD(+) + (S)-malate  (intracellular)
   Genes: Syn7502_00257

17. (S)-malate:NADP+ oxidoreductase (MNXR3468_i), EC 1.1.1.299, 1.1.1.82
   H(+) + oxaloacetate + NADPH <-> NADP(+) + (S)-malate  (intracellular)
   Genes: Syn7502_00257

18. enzyme N6-(dihydrolipoyl)lysine:NAD+ oxidoreductase (MNXR60456_i), EC 1.8.1.4
   H(+) + NADH(2-) + Enzyme N6-(lipoyl)lysine <-> dihydrolipoylprotein + NAD(+)  (intracellular)
   Genes: Syn7502_01065 or Syn7502_00271 or Syn7502_00631 or Syn7502_02584

19. (R)-Lactate:NAD+ oxidoreductase (MNXR3212_i), EC 1.1.1.28
   H(+) + NADH(2-) + pyruvate <-> (R)-lactate + NAD(+)  (intracellular)
   Genes: Syn7502_02432

20. GTP:oxaloacetate carboxy-lyase (adding GTP;phosphoenolpyruvate-forming) (MNXR55831_i), EC 4.1.1.32
   H(+) + oxaloacetate + GTP <-> CO(2) + GDP(2-) + phosphoenolpyruvate  (intracellular)
   Genes: Syn7502_00670

21. ITP:oxaloacetate carboxy-lyase (adding ITP; phosphoenolpyruvate-forming) (MNXR57656_i), EC 4.1.1.32, 4.1.1.49
   H(+) + CO(2) + phosphoenolpyruvate + IDP <-> ITP(3-) + oxaloacetate  (intracellular)
   Genes: Syn7502_00670

22. Acetyl-CoA:formate C-acetyltransferase (MNXR4175_i), EC 1.97.1.4, 2.3.1.54
   CoA + pyruvate <-> acetyl-CoA(4-) + formate  (intracellular)
   Genes: Syn7502_00271 or Syn7502_00631 or Syn7502_01065 or Syn7502_02584

23. acetyl-CoA:3-methyl-2-oxobutanoate C-acetyltransferase (thioester-hydrolysing, carboxymethyl-forming) (MNXR3135_i), EC 2.3.3.13, 4.1.3.12
   H2O + acetyl-CoA(4-) + 3-methyl-2-oxobutanoate <-> H(+) + CoA + (2S)-2-isopropylmalate(2-)  (intracellular)
   Genes: Syn7502_00067 or Syn7502_02534

24. Acetyl-CoA:carbon-dioxide ligase (ADP-forming) (MNXR358_i), EC 6.4.1.2
   H(+) + malonyl-CoA(5-) + ADP + phosphate <-> acetyl-CoA(4-) + ATP + bicarbonate  (intracellular)
   Genes: Syn7502_00108 or Syn7502_01033 or Syn7502_01264 or Syn7502_02211

25. (R)-S-Lactoylglutathione methylglyoxal-lyase (isomerizing) (MNXR3231_i), EC 4.4.1.5
   methylglyoxal + glutathione <-> (R)-S-lactoylglutathionate(1-)  (intracellular)
   Genes: Syn7502_02656

26. Succinate:ubiquinone oxidoreductase (MNXR35686_i), EC 1.3.5.1
   succinate(2-) + Ubiquinone <-> Ubiquinol + fumarate(2-)  (intracellular)
   Genes: Syn7502_02107 or Syn7502_02951

Genes: Syn7502_00271, Syn7502_02584, Syn7502_00077, Syn7502_00523, Syn7502_02667, Syn7502_00631, Syn7502_01065, Syn7502_01957, Syn7502_00178, Syn7502_00090, Syn7502_00257, Syn7502_00067, Syn7502_02534, Syn7502_03354, Syn7502_00670, Syn7502_02656, Syn7502_02432, Syn7502_03516, Syn7502_02915, Syn7502_00108, Syn7502_01033, Syn7502_01264, Syn7502_02211, Syn7502_02107, Syn7502_02951